Ralstonia solanacearum (kerima01/FluxAnalysis_Ralstonia): polyhydroxybutanoate metabolism
Organism: Ralstonia solanacearum
8 reactions and 13 genes.

1. poly 3 hydroxybutyrate depolymerase like extracellular (PHBD_Ext)
   Poly beta hydroxybutyrate + H2O <-> proton H + 2 R 3 R 3 Hydroxybutanoyloxy butanoate  (extracellular)
   Genes: RSc2149

2. acetyl CoA C acetyltransferase (ACACT1r), EC 2.3.1.9
   2 Acetyl_CoA <-> Coenzyme_A + Acetoacetyl_CoA  (cytoplasm)
   Genes: RSc1637 or RSc1761 or RSc0276 or RSc1632

3. acetoacetyl CoA reductase (AACOAR)
   proton H + Acetoacetyl_CoA + Nicotinamide adenine dinucleotide phosphate reduced <-> NADP+ + R 3 Hydroxybutanoyl CoA  (cytoplasm)
   Genes: RSc1633

4. polyhydroxyalkanoate_synthase (PHAS)
   H2O + 4 R 3 Hydroxybutanoyl CoA -> proton H + Poly beta hydroxybutyrate + 4 Coenzyme_A  (cytoplasm)
   Genes: RSc1631

5. 3 Hydroxybutanoate NAD oxidoreductase (BDH), EC 1.1.1.30
   NAD+ + R 3 Hydroxybutanoate <-> proton H + Nicotinamide adenine dinucleotide reduced + Acetoacetate  (cytoplasm)
   Genes: RSp1059 or RSc1572

6. 3 oxoacid CoA transferase Succinyl CoA acetoacetate (OCOAT1r)
   Acetoacetate + Succinyl_CoA <-> Succinate + Acetoacetyl_CoA  (cytoplasm)
   Genes: RSc1570 and RSc1571

7. poly 3 hydroxybutyrate depolymerase (PHBD)
   H2O + Poly beta hydroxybutyrate -> proton H + 2 R 3 R 3 Hydroxybutanoyloxy butanoate  (cytoplasm)
   Genes: RSc1008

8. hydroxybutyratedimer_hydrolase (HBDH)
   H2O + R 3 R 3 Hydroxybutanoyloxy butanoate -> proton H + 2 R 3 Hydroxybutanoate  (cytoplasm)
   Genes: RSc1334

Genes: RSc1633, RSc1008, RSp1059, RSc1572, RSc2149, RSc1334, RSc1570, RSc1571, RSc1637, RSc1761, RSc0276, RSc1632, RSc1631